Cardiolipin Biosynthesis CL(i-12:0/i-21:0/a-15:0/i-16:0) (SMP0054017, PW054925)

Organism: Homo sapiens
Category: Disease

Summary:
Cardiolipin (CL) is an important component of the inner mitochondrial membrane where it constitutes about 20% of the total lipid composition. It is essential for the optimal function of numerous enzymes that are involved in mitochondrial energy metabolism. (Wikipedia) Cardiolipin biosynthesis occurs mainly in the mitochondria, but there also exists an alternative synthesis route for CDP-diacylglycerol that takes place in the endoplasmic reticulum. This second route may supplement this pathway. All membrane-localized enzymes are coloured dark green in the image. First, dihydroxyacetone phosphate (or glycerone phosphate) from glycolysis is used by the cytosolic enzyme glycerol-3-phosphate dehydrogenase [NAD(+)] to synthesize sn-glycerol 3-phosphate. Second, the mitochondrial outer membrane enzyme glycerol-3-phosphate acyltransferase esterifies an acyl-group to the sn-1 position of sn-glycerol 3-phosphate to form 1-acyl-sn-glycerol 3-phosphate (lysophosphatidic acid or LPA). Third, the enzyme 1-acyl-sn-glycerol-3-phosphate acyltransferase converts LPA into phosphatidic acid (PA or 1,2-diacyl-sn-glycerol 3-phosphate) by esterifying an acyl-group to the sn-2 position of the glycerol backbone. PA is then transferred to the inner mitochondrial membrane to continue cardiolipin synthesis. Fourth, magnesium-dependent phosphatidate cytidylyltransferase catalyzes the conversion of PA into CDP-diacylglycerol. Fifth, CDP-diacylglycerol--glycerol-3-phosphate 3-phosphatidyltransferase synthesizes phosphatidylglycerophosphate (PGP). Sixth, phosphatidylglycerophosphatase and protein-tyrosine phosphatase dephosphorylates PGP to form phosphatidylglycerol (PG). Last, cardiolipin synthase catalyzes the synthesis of cardiolipin by transferring a phosphatidyl group from a second CDP-diacylglycerol to PG. It requires a divalent metal cation cofactor. Newly synthesized cardiolipins undergo remodeling, a process carried out by the enzyme tafazzin. A mutated tafazzin gene disrupts this post-synthetic remodeling and causes Barth syndrome (BTHS), an X-linked human disease (PMID: 16973164). BTHS patients seem to lack acyl specificity and consequently, many potential cardiolipin species can exist (PMID: 16226238).

Proteins:
Phosphatidate cytidylyltransferase 2 (CDS2, O95674); Cardiolipin synthase (CRLS1, Q9UJA2); CDP-diacylglycerol--glycerol-3-phosphate 3-phosphatidyltransferase, mitochondrial (PGS1, Q32NB8); Glycerol-3-phosphate acyltransferase 1, mitochondrial (GPAM, Q9HCL2); Glycerol-3-phosphate dehydrogenase [NAD(+)], cytoplasmic (GPD1, P21695); Phosphatidylglycerophosphatase and protein-tyrosine phosphatase 1 (PTPMT1, Q8WUK0); 1-acyl-sn-glycerol-3-phosphate acyltransferase epsilon (AGPAT5, Q9NUQ2)

Metabolites:
CDP-DG(a-15:0/i-16:0); CDP-DG(i-12:0/i-21:0); CL(i-12:0/i-21:0/a-15:0/i-16:0); Coenzyme A; Cytidine monophosphate; Cytidine triphosphate; Dihydroxyacetone phosphate; Glycerol 3-phosphate; Hydrogen Ion; Isododecanoyl-CoA; Isoheneicosanoyl-CoA; LPA(i-12:0/0:0); NAD; NADH; PA(i-12:0/i-21:0); PG(i-12:0/i-21:0); PGP(i-12:0/i-21:0); Phosphate; Pyrophosphate; Water

Steps:
1. NADH + Dihydroxyacetone phosphate + Hydrogen Ion => NAD + Glycerol 3-phosphate; catalysed by Glycerol-3-phosphate dehydrogenase [NAD(+)], cytoplasmic (GPD1)
2. Isododecanoyl-CoA + Glycerol 3-phosphate => Coenzyme A + LPA(i-12:0/0:0); catalysed by Glycerol-3-phosphate acyltransferase 1, mitochondrial (GPAM)
3. LPA(i-12:0/0:0) + Isoheneicosanoyl-CoA => Coenzyme A + PA(i-12:0/i-21:0); catalysed by 1-acyl-sn-glycerol-3-phosphate acyltransferase epsilon (AGPAT5)
4. Cytidine triphosphate + PA(i-12:0/i-21:0) => CDP-DG(i-12:0/i-21:0) + Pyrophosphate; catalysed by Phosphatidate cytidylyltransferase 2 (CDS2); EC 2.7.7.41
5. CDP-DG(i-12:0/i-21:0) + Glycerol 3-phosphate => Cytidine monophosphate + PGP(i-12:0/i-21:0); catalysed by CDP-diacylglycerol--glycerol-3-phosphate 3-phosphatidyltransferase, mitochondrial (PGS1); EC 2.7.8.5
6. Water + PGP(i-12:0/i-21:0) => Phosphate + PG(i-12:0/i-21:0); catalysed by Phosphatidylglycerophosphatase and protein-tyrosine phosphatase 1 (PTPMT1)
7. CDP-DG(a-15:0/i-16:0) + PG(i-12:0/i-21:0) => CL(i-12:0/i-21:0/a-15:0/i-16:0) + Cytidine monophosphate; catalysed by Cardiolipin synthase (CRLS1)

Linked pathways:
Glycolysis via Dihydroxyacetone phosphate

References:
PMID 16678169, PMID 21173190, PMID 22409430, PMID 18238778, PMID 16460752, PMID 24549054, PMID 7772607, PMID 14702039, PMID 17974005